Organism: Mus musculus
Category: Metabolic
Propagated by homology from PW032942

Summary:
A triglyceride (TG, triacylglycerol, TAG, or triacylglyceride) is an ester derived from glycerol and three fatty acids. Triglycerides are the main constituents of body fat in humans and other animals, as well as vegetable fat. They are also present in the blood to enable the bidirectional transference of adipose fat and blood glucose from the liver, and are a major component of human skin oils. (Wikipedia) De novo biosynthesis of triglycerides is also known as the phosphatidic acid pathway, and it is mainly associated with the liver and adipose tissue. All membrane-localized enzymes are coloured dark green in the image. First, dihydroxyacetone phosphate (or glycerone phosphate) from glycolysis is used by the cytosolic enzyme glycerol-3-phosphate dehydrogenase [NAD(+)] to synthesize sn-glycerol 3-phosphate. Second, the mitochondrial outer membrane enzyme glycerol-3-phosphate acyltransferase esterifies an acyl-group to the sn-1 position of sn-glycerol 3-phosphate to form 1-acyl-sn-glycerol 3-phosphate (lysophosphatidic acid or LPA). The next three steps are localized to the endoplasmic reticulum membrane. The enzyme 1-acyl-sn-glycerol-3-phosphate acyltransferase converts LPA into phosphatidic acid (1,2-diacyl-sn-glycerol 3-phosphate) by esterifying an acyl-group to the sn-2 position of the glycerol backbone. Next, magnesium-dependent phosphatidate phosphatase catalyzes the conversion of phosphatidic acid into diacylglycerol. Last, the enzyme diacylglycerol O-acyltransferase synthesizes triacylglycerol from diacylglycerol and a fatty acyl-CoA.

Reactions among these elements:
1. Dihydroxyacetone phosphate + NADH => Glycerol 3-phosphate + NAD; enzyme: Glycerol-3-phosphate dehydrogenase [NAD(+)], cytoplasmic (Gpd1)
2. Decanoyl-CoA + Glycerol 3-phosphate => Coenzyme A + LysoPA(10:0/0:0); enzyme: Glycerol-3-phosphate acyltransferase (Gpam), glycerol-3-phosphate acyltransferase
3. LysoPA(10:0/0:0) + Anteisopentacosanoyl-CoA => Coenzyme A + PA(10:0/a-25:0); enzyme: 1-Acyl-sn-glycerol-3-phosphate acyltransferase (Agpat2)
4. PA(10:0/a-25:0) + Water => DG(10:0/a-25:0/0:0) + Phosphate; enzyme: Phosphatidate phosphatase (Lpin1)
5. DG(10:0/a-25:0/0:0) + Heptadecanoyl-CoA => TG(10:0/a-25:0/17:0) + Coenzyme A; enzyme: Diacylglycerol O-acyltransferase

Proteins:
Glycerol-3-phosphate dehydrogenase [NAD(+)], cytoplasmic (Gpd1, P13707); Glycerol-3-phosphate dehydrogenase [NAD(+)], cytoplasmic (Gpd1, Q5DTS5); Glycerol-3-phosphate acyltransferase; 1-acyl-sn-glycerol-3-phosphate acyltransferase

Genes in the diagram:
Gpam, Agpat1, Lpin1, Dgat1

Metabolites:
Anteisopentacosanoyl-CoA; Coenzyme A; Decanoyl-CoA; DG(10:0/a-25:0/0:0); Dihydroxyacetone phosphate; Glycerol 3-phosphate; Heptadecanoyl-CoA; Hydrogen Ion; LysoPA(10:0/0:0); NAD; NADH; PA(10:0/a-25:0); Phosphate; TG(10:0/a-25:0/17:0); Water

Pathway: De Novo Triacylglycerol Biosynthesis TG(10:0/a-25:0/17:0) (PW141313)